Reactions with no subsystem in an organism or community that the file does not name (part 2 of 2)
Subsystem of Model Exported from COBRA Toolbox (emilpaulitz/PCM), a genome-scale metabolic model of an organism or community that the file does not name. It holds 109 reactions and 376 genes.

51. NADH:quinone oxidoreductase, EC 1.6.5.2, 1.6.5.9
   NADH + H+, proton + Quinone -> NAD+ + Hydroquinone  (chloroplast)
   Genes: CFC21_086197
   Note: Evidence and GPR from Uniprot or BRENDA

52. NADH:(quinone-acceptor) oxidoreductase, EC 1.6.5.2
   NADH + H+, proton + Vitamin K -> NAD+ + Reduced Vitamin K  (chloroplast)
   Genes: CFC21_086197
   Note: Evidence and GPR from Uniprot or BRENDA

53. NADPH:quinone oxidoreductase, EC 1.6.5.10, 1.6.5.2
   NADPH + H+, proton + Quinone -> NADP+ + Hydroquinone  (chloroplast)
   Genes: CFC21_086197
   Note: Evidence and GPR from Uniprot or BRENDA

54. 5,6-dihydro-5-fluorouracil:NADP+ 5-oxidoreductase, EC 1.3.1.2
   NADPH + H+, proton + 5-FU <-> NADP+ + 5,6-Dihydro-5-fluorouracil  (chloroplast)
   Genes: CFC21_084393 or CFC21_084398 or CFC21_084399 or CFC21_084400 or CFC21_093604 or lcl_CM022226.1_prot_KAF7080297.1_3727 or lcl_CM022226.1_prot_KAF7080298.1_3728 or lcl_CM022226.1_prot_KAF7080299.1_3729 or lcl_CM022228.1_prot_KAF7090925.1_3574

55. 4-hydroxy-2,5-dimethylfuran-3(2H)-one:NADP+ oxidoreductase, EC 1.3.1.105
   NADP+ + 4-Hydroxy-2,5-dimethylfuran-3(2H)-one <-> NADPH + H+, proton + 4-Hydroxy-5-methyl-2-methylenefuran-3(2H)-one  (chloroplast)
   Genes: CFC21_082723 or CFC21_091944

56. D-ornithine:oxygen oxidoreductase (deaminating), EC 1.4.3.3
   H2O, water + O2, oxygen + H+, proton + D-Ornithine -> Ammonia + Hydrogen peroxide + 5-Amino-2-oxopentanoic acid  (chloroplast)
   Genes: lcl_CM022214.1_prot_KAF7001107.1_3055 or lcl_CM022214.1_prot_KAF7001111.1_3059 or lcl_CM022215.1_prot_KAF7008585.1_3365
   Note: Evidence and GPR from Uniprot or BRENDA

57. phenethylamine:oxygen oxidoreductase (deaminating), EC 1.4.3.21, 1.4.3.4
   H2O, water + O2, oxygen + H+, proton + Phenethylamine -> Ammonia + Hydrogen peroxide + Phenylacetaldehyde  (chloroplast)
   Genes: lcl_CM022225.1_prot_KAF7069867.1_120 or lcl_CM022225.1_prot_KAF7074983.1_5435 or rbcL_GeneID:803091_ribulose
   Note: Evidence and GPR from Uniprot or BRENDA

58. iodide:hydrogen-peroxide oxidoreductase, EC 1.11.1.8
   Hydrogen peroxide + 2 H+, proton + 2 Iodide -> 2 H2O, water + Iodine  (chloroplast)
   Genes: lcl_CM022229.1_prot_KAF7094019.1_1621 or lcl_CM022230.1_prot_KAF7099739.1_479 or lcl_CM022231.1_prot_KAF7107097.1_1644
   Note: Evidence and GPR from Uniprot or BRENDA

59. phosphatidylcholine 1-acylhydrolase, EC 3.1.1.32
   H2O, water + Phosphatidylcholine -> Carboxylate + 2-Acyl-sn-glycero-3-phosphocholine  (chloroplast)
   Genes: CFC21_056700 or CFC21_109490
   Note: Evidence and GPR from Uniprot or BRENDA

60. D-arginine:oxygen oxidoreductase (deaminating), EC 1.4.3.3
   H2O, water + O2, oxygen + H+, proton + D-Arginine -> Ammonia + Hydrogen peroxide + 5-Guanidino-2-oxopentanoate  (chloroplast)
   Genes: lcl_CM022214.1_prot_KAF7001107.1_3055 or lcl_CM022214.1_prot_KAF7001111.1_3059 or lcl_CM022215.1_prot_KAF7008585.1_3365
   Note: Evidence and GPR from Uniprot or BRENDA

61. D-alanine:oxygen oxidoreductase (deaminating), EC 1.4.3.19, 1.4.3.3
   H2O, water + O2, oxygen + D-Alanine -> Ammonia + Pyruvate + Hydrogen peroxide  (chloroplast)
   Genes: lcl_CM022214.1_prot_KAF7001107.1_3055 or lcl_CM022214.1_prot_KAF7001111.1_3059 or lcl_CM022215.1_prot_KAF7008585.1_3365
   Note: Evidence and GPR from Uniprot or BRENDA

62. diamine oxidase, EC 1.4.3.21
   H2O, water + O2, oxygen + H+, proton + Cadaverine -> Ammonia + Hydrogen peroxide + 5-Aminopentanal  (chloroplast)
   Genes: lcl_CM022225.1_prot_KAF7069867.1_120 or lcl_CM022225.1_prot_KAF7074983.1_5435 or rbcL_GeneID:803091_ribulose
   Note: Evidence and GPR from Uniprot or BRENDA

63. D-amino-acid:oxygen oxidoreductase (deaminating), EC 1.4.3.3
   H2O, water + O2, oxygen + H+, proton + D-Amino acid -> Ammonia + Hydrogen peroxide + 2-Oxo acid  (chloroplast)
   Genes: Potri.005G060500 or Potri.003G041100
   Note: Evidence and GPR from Uniprot or BRENDA

64. 2-alpha-L-fucopyranosyl-beta-D-galactoside fucohydrolase, EC 3.2.1.63
   H2O, water + Methyl-2-alpha-L-fucopyranosyl-beta-D-galactoside -> L-Fucose + Methyl beta-D-galactoside  (chloroplast)
   Genes: Potri.001G299000 or Potri.009G093500 or Potri.001G298900 or Potri.009G093800 or Potri.009G093900
   Note: Evidence and GPR from Uniprot or BRENDA

65. sugar-phosphate phosphohydrolase, EC 3.1.3.23
   H2O, water + Sugar phosphate -> Orthophosphate + Sugar  (chloroplast)
   Genes: Potri.015G088500 or Potri.018G057500
   Note: Evidence and GPR from Uniprot or BRENDA

66. O-acetyl-ADP-D-ribose carboxylesterase, EC 3.1.1.106
   H2O, water + O-Acetyl-ADP-ribose -> Acetate + H+, proton + ADP-ribose  (chloroplast)
   Genes: Potri.013G092700
   Note: Evidence and GPR from Uniprot or BRENDA

67. N,N-dimethylaniline,NADPH:oxygen oxidoreductase (N-oxide-forming), EC 1.14.13.8
   NADPH + O2, oxygen + H+, proton + N,N-Dimethylaniline -> H2O, water + NADP+ + N,N-Dimethylaniline N-oxide  (chloroplast)
   Genes: lcl_CM022212.1_prot_KAF6988369.1_1509 or lcl_CM022212.1_prot_KAF6988370.1_1508 or lcl_CM022212.1_prot_KAF6988371.1_1507 or lcl_CM022213.1_prot_KAF6993928.1_1359 or lcl_CM022213.1_prot_KAF6993929.1_1358 or lcl_CM022213.1_prot_KAF6993930.1_1357 or lcl_CM022213.1_prot_KAF6993931.1_1360 or lcl_CM022218.1_prot_KAF7030387.1_3928 or lcl_CM022219.1_prot_KAF7037453.1_3476 or lcl_CM022219.1_prot_KAF7037454.1_3477 or lcl_CM022223.1_prot_KAF7056819.1_506 or lcl_CM022223.1_prot_KAF7056820.1_507 or lcl_CM022224.1_prot_KAF7063449.1_587 or lcl_CM022225.1_prot_KAF7070429.1_707
   Note: Evidence and GPR from Uniprot or BRENDA

68. fatty acylamide amidohydrolase, EC 3.5.1.99
   H2O, water + Anandamide -> Arachidonate + Ethanolamine  (chloroplast)
   Genes: Potri.001G285900 or Potri.005G070300 or Potri.007G098600
   Note: Evidence and GPR from Uniprot or BRENDA

69. arachidonate:oxygen 12-oxidoreductase, EC 1.13.11.31
   O2, oxygen + Arachidonate -> 12(S)-HPETE  (chloroplast)
   Genes: lcl_CM022215.1_prot_KAF7009386.1_4182 or lcl_CM022216.1_prot_KAF7016703.1_4040 or lcl_CM022220.1_prot_KAF7041035.1_109 or lcl_CM022221.1_prot_KAF7050553.1_3745 or lcl_CM022222.1_prot_KAF7055459.1_3812
   Note: Evidence and GPR from Uniprot or BRENDA

70. 3-methylbutanol:NAD(P) oxidoreductase, EC 1.1.1.265
   NAD+ + 3-Methylbutanol <-> NADH + H+, proton + 3-Methylbutanal  (chloroplast)
   Genes: lcl_CM022214.1_prot_KAF7001478.1_3445 or lcl_CM022214.1_prot_KAF7001479.1_3444 or lcl_CM022215.1_prot_KAF7008903.1_3689 or lcl_CM022216.1_prot_KAF7016208.1_3540 or lcl_CM022216.1_prot_KAF7016209.1_3539 or lcl_CM022217.1_prot_KAF7022454.1_2484 or lcl_CM022226.1_prot_KAF7076937.1_239 or lcl_CM022228.1_prot_KAF7089645.1_2260
   Note: Evidence and GPR from Uniprot or BRENDA

71. phenylpyruvate:oxygen oxidoreductase (hydroxylating,decarboxylating), EC 1.13.11.27
   O2, oxygen + H+, proton + Phenylpyruvate -> CO2, carbon dioxide + 2-Hydroxyphenylacetate  (chloroplast)
   Genes: GRMZM2G081268_T02.CDS or GRMZM2G081268_T01.CDS or GRMZM2G076006_T02.CDS or GRMZM2G081268_T03.CDS or GRMZM2G076006_T01.CDS or GRMZM2G076006_T03.CDS or GRMZM2G088396_T01.CDS or GRMZM2G181192_T03.CDS or GRMZM2G181192_T02.CDS or GRMZM2G181192_T01.CDS or GRMZM2G310172_T01.CDS or GRMZM2G374213_T01.CDS
   Note: Evidence and GPR from Uniprot or BRENDA

72. L-glutamine:phenylpyruvate aminotransferase, EC 2.6.1.64
   Glutamine + H+, proton + Phenylpyruvate <-> Phenylalanine + 2-Oxoglutaramate  (chloroplast)
   Genes: unknown gene
   Note: Evidence and GPR from Uniprot or BRENDA

73. phenylpyruvate keto-enol-isomerase, EC 5.3.2.1
   H+, proton + Phenylpyruvate <-> 2-Hydroxy-3-phenylpropenoate  (chloroplast)
   Genes: Potri.T092400 or Potri.016G127300 or Potri.016G126700 or Potri.006G104500 or Potri.006G104800 or Potri.T091800 or Potri.006G104600 or Potri.016G126600 or Potri.T091950 or Potri.T091700 or Potri.006G075100 or Potri.016G126500 or Potri.018G142000 or Potri.016G126800
   Note: Evidence and GPR from Uniprot or BRENDA

74. cinnamyl-alcohol:NADP+ oxidoreductase, EC 1.1.1.195
   NADPH + H+, proton + Cinnamaldehyde <-> NADP+ + Cinnamyl alcohol  (chloroplast)
   Genes: Potri.005G243700 or Potri.016G078300 or Potri.009G063400 or Potri.009G057700 or Potri.009G057800 or Potri.001G256400 or Potri.009G057500 or Potri.T161300 or Potri.016G023300 or Potri.009G063300 or Potri.T149300 or Potri.006G199100 or Potri.007G049200 or Potri.001G300000 or Potri.016G065300 or Potri.006G024250 or Potri.009G062800 or Potri.001G268600 or Potri.009G052000 or Potri.009G095800 or Potri.009G057600 or Potri.009G063100 or Potri.009G062901
   Note: Evidence and GPR from Uniprot or BRENDA

75. L-methionine:glyoxylate aminotransferase, EC 2.6.1.73
   L-Methionine + Glyoxylate -> Glycine + 4-Methylthio-2-oxobutanoic acid  (chloroplast)
   Genes: lcl_CM022211.1_prot_KAF6984858.1_3433 or lcl_CM022212.1_prot_KAF6990324.1_3527 or lcl_CM022213.1_prot_KAF6996055.1_3537
   Note: Evidence and GPR from Uniprot or BRENDA

76. dihydrosanguinarine:NAD+ oxidoreductase, EC 1.3.1.107
   NAD+ + Dihydrosanguinarine <-> NADH + Sanguinarine  (chloroplast)
   Genes: CFC21_000358 or CFC21_004995 or CFC21_009943

77. dihydrosanguinarine:NADP+ oxidoreductase, EC 1.3.1.107
   NADP+ + Dihydrosanguinarine <-> NADPH + Sanguinarine  (chloroplast)
   Genes: CFC21_000358 or CFC21_004995 or CFC21_009943

78. dihydrochelirubine:NAD+ oxidoreductase, EC 1.3.1.107
   NAD+ + Dihydrochelirubine <-> NADH + Chelirubine  (chloroplast)
   Genes: CFC21_000358 or CFC21_004995 or CFC21_009943

79. dihydrochelirubine:NADP+ oxidoreductase, EC 1.3.1.107
   NADP+ + Dihydrochelirubine <-> NADPH + Chelirubine  (chloroplast)
   Genes: CFC21_000358 or CFC21_004995 or CFC21_009943

80. rxn03567, EC 1.3.1.-
   NAD+ + cis-2,3-Dihydrodiol 1,1,1-trichloro-2,2-bis(4'-chlorophenyl)ethane -> NADH + H+, proton + 2,3-Dihydroxy-1,1,1-trichloro-2,2-bis(4'-chlorophenyl)ethane  (chloroplast)
   Genes: lcl_CM022214.1_prot_KAF7005282.1_7382 or lcl_CM022215.1_prot_KAF7012333.1_7249 or lcl_CM022215.1_prot_KAF7012334.1_7248 or lcl_CM022216.1_prot_KAF7019643.1_7084 or lcl_CM022223.1_prot_KAF7058430.1_2161 or lcl_CM022226.1_prot_KAF7080297.1_3727 or lcl_CM022226.1_prot_KAF7080298.1_3728 or lcl_CM022226.1_prot_KAF7080299.1_3729 or lcl_CM022228.1_prot_KAF7090925.1_3574 or lcl_CM022229.1_prot_KAF7096888.1_4589 or lcl_CM022230.1_prot_KAF7102600.1_3440 or lcl_CM022231.1_prot_KAF7109797.1_4422
   Note: Imported from aragem model, gpr from Uniprot

81. rxn03568, EC 1.3.1.-
   NADP+ + cis-2,3-Dihydrodiol 1,1,1-trichloro-2,2-bis(4'-chlorophenyl)ethane -> NADPH + H+, proton + 2,3-Dihydroxy-1,1,1-trichloro-2,2-bis(4'-chlorophenyl)ethane  (chloroplast)
   Genes: lcl_CM022214.1_prot_KAF7005282.1_7382 or lcl_CM022215.1_prot_KAF7012333.1_7249 or lcl_CM022215.1_prot_KAF7012334.1_7248 or lcl_CM022216.1_prot_KAF7019643.1_7084 or lcl_CM022223.1_prot_KAF7058430.1_2161 or lcl_CM022226.1_prot_KAF7080297.1_3727 or lcl_CM022226.1_prot_KAF7080298.1_3728 or lcl_CM022226.1_prot_KAF7080299.1_3729 or lcl_CM022228.1_prot_KAF7090925.1_3574 or lcl_CM022229.1_prot_KAF7096888.1_4589 or lcl_CM022230.1_prot_KAF7102600.1_3440 or lcl_CM022231.1_prot_KAF7109797.1_4422
   Note: Imported from aragem model, gpr from Uniprot

82. geranylgeranyl-diphosphate:geranylgeranyl-diphosphate geranylgeranyltransferase, EC 2.5.1.32
   2 Geranylgeranyl_diphosphate -> 2 Diphosphate, Pyrophosphate + all-trans-Phytoene  (chloroplast)
   Genes: CFC21_063947 or CFC21_067348 or CFC21_069620 or CFC21_075633 or CFC21_101214 or lcl_CM022229.1_prot_KAF7099094.1_6872
   Note: Imported from aragem model, gpr from Uniprot

83. R11312, EC 2.5.1.3
   4-Amino-5-hydroxymethyl-2-methylpyrimidine diphosphate + 2-[(2R,5Z)-2-Carboxy-4-methylthiazol-5(2H)-ylidene]ethyl phosphate -> CO2, carbon dioxide + Diphosphate, Pyrophosphate + Thiamin monophosphate  (chloroplast)
   Genes: CFC21_082873 or CFC21_087630
   Note: Imported from aragem model, gpr from Uniprot

84. sedoheptulose-7-phosphate:D-glyceraldehyde-3-phosphate glycolaldehydetransferase;, EC 2.2.1.1
   D-Ribose 5-phosphate + Aminofructose 6-phosphate <-> Sedoheptulose 7-phosphate + Iminoerythrose 4-phosphate  (chloroplast)
   Genes: CFC21_015108 or CFC21_015111 or CFC21_021391 or CFC21_027721 or CFC21_107034 or lcl_CM022220.1_prot_KAF7045923.1_5145 or lcl_CM022229.1_prot_KAF7093263.1_847 or lcl_CM022229.1_prot_KAF7093264.1_846 or lcl_CM022231.1_prot_KAF7106293.1_818

85. ATP:Sedoheptulose 7-phosphate 1-phosphotransferase, EC 2.7.1.11
   Adenosine 5-triphosphate + Sedoheptulose 7-phosphate -> Adenosine 5-diphosphate + H+, proton + Sedoheptulose 1,7-bisphosphate  (chloroplast)
   Genes: CFC21_064688 or CFC21_076456 or CFC21_076458 or CFC21_077806 or CFC21_087828 or CFC21_107203 or CFC21_107208

86. R07510, EC 1.14.99.-
   15-cis-Phytoene -> 9,9'-dicis-zeta-Carotene  (chloroplast)
   Genes: lcl_CM022223.1_prot_KAF7056347.1_13 or lcl_CM022225.1_prot_KAF7069773.1_23
   Note: Imported from aragem model, gpr from Uniprot

87. rxn07054, EC 4.3.1.17, 4.3.1.18, 4.3.1.19, 4.3.1.20
   alpha-Amino acid -> Ammonia + 2-Oxo acid  (chloroplast)
   Genes: CFC21_053435 or CFC21_056437 or CFC21_075646
   Note: Evidence and GPR from Uniprot or BRENDA

88. Peptidylproline cis-trans-isomerase, EC 5.2.1.8
   Peptidylproline (omega=180) <-> Peptidylproline (omega=0)  (chloroplast)
   Genes: CFC21_000099 or CFC21_004711 or CFC21_009627 or CFC21_034766 or CFC21_040710 or CFC21_046707 or CFC21_066384 or CFC21_072189 or CFC21_082838 or CFC21_086406 or CFC21_087588 or CFC21_092051 or CFC21_100012 or CFC21_105073 or CFC21_111220 or lcl_CM022211.1_prot_KAF6981639.1_115 or lcl_CM022212.1_prot_KAF6987038.1_132 or lcl_CM022213.1_prot_KAF6992645.1_33 or lcl_CM022213.1_prot_KAF6992646.1_34

89. methanol:NAD+ oxidoreductase, EC 1.1.1.244
   NAD+ + Methanol -> NADH + H+, proton + Formaldehyde  (chloroplast)
   Genes: lcl_CM022225.1_prot_KAF7074986.1_5438 or matK_GeneID:803196_maturase_K
   Note: Evidence and GPR from Uniprot or BRENDA

90. 5-formyltetrahydrofolate cyclo-ligase (ADP-forming), EC 6.3.3.2
   Adenosine 5-triphosphate + Folinic acid -> Adenosine 5-diphosphate + Orthophosphate + 2 H+, proton + 5,10-Methenyltetrahydrofolate  (chloroplast)
   Genes: lcl_CM022223.1_prot_KAF7057703.1_1409 or lcl_CM022224.1_prot_KAF7064362.1_1528 or lcl_CM022224.1_prot_KAF7064364.1_1529 or lcl_CM022225.1_prot_KAF7071433.1_1763 or lcl_CM022225.1_prot_KAF7071434.1_1761
   Note: Evidence and GPR from Uniprot or BRENDA

91. 5,10-methylenetetrahydrofolate:NADP+ oxidoreductase, EC 1.5.1.5
   NADP+ + 5,10-Methylenetetrahydrofolate <-> NADPH + 5,10-Methenyltetrahydrofolate  (chloroplast)
   Genes: CFC21_082083 or CFC21_088944 or CFC21_091367

92. cyclopentanol:NAD+ oxidoreductase, EC 1.1.1.163
   NAD+ + Cyclopentanol -> NADH + H+, proton + Cyclopentanone  (chloroplast)
   Genes: lcl_CM022211.1_prot_KAF6983416.1_1953 or lcl_CM022212.1_prot_KAF6989006.1_2155 or lcl_CM022212.1_prot_KAF6991408.1_4639 or lcl_CM022212.1_prot_KAF6991409.1_4638 or lcl_CM022213.1_prot_KAF6994567.1_2016 or lcl_CM022213.1_prot_KAF6997126.1_4636 or lcl_CM022214.1_prot_KAF7001576.1_3544 or lcl_CM022214.1_prot_KAF7001577.1_3543 or lcl_CM022215.1_prot_KAF7008986.1_3776 or lcl_CM022215.1_prot_KAF7008987.1_3775 or lcl_CM022225.1_prot_KAF7071272.1_1594 or lcl_CM022225.1_prot_KAF7071273.1_1595
   Note: Evidence and GPR from Uniprot or BRENDA

93. (S)-propane-1,2-diol:NAD+ oxidoreductase, EC 1.1.1.77
   NAD+ + (S)-Propane-1,2-diol -> NADH + H+, proton + (S)-Lactaldehyde  (chloroplast)
   Genes: lcl_CM022225.1_prot_KAF7074986.1_5438 or matK_GeneID:803196_maturase_K
   Note: Evidence and GPR from Uniprot or BRENDA

94. 5-methyltetrahydrofolate:NADP+ oxidoreductase, EC 1.5.1.20, 1.5.1.53
   NADP+ + 5-Methyltetrahydrofolate -> NADPH + 3 H+, proton + 5,10-Methylenetetrahydrofolate  (chloroplast)
   Genes: unknown gene
   Note: Evidence and GPR from Uniprot or BRENDA

95. valine:(S)-3-methyl-2-oxopentanoate aminotransferase, EC 2.6.1.32
   L-Valine + (S)-3-Methyl-2-oxopentanoic acid -> H+, proton + 3-Methyl-2-oxobutanoate + L-Isoleucine  (chloroplast)
   Genes: unknown gene
   Note: Evidence and GPR from Uniprot or BRENDA

96. D-alanine:D-alanine ligase (ADP-forming), EC 6.3.2.4
   Adenosine 5-triphosphate + 2 D-Alanine -> Adenosine 5-diphosphate + Orthophosphate + H+, proton + D-Alanyl-D-alanine  (chloroplast)
   Genes: unknown gene
   Note: Evidence and GPR from Uniprot or BRENDA

97. 2-acetolactate methylmutase, EC 5.4.99.3
   2-Acetolactate -> 3-Hydroxy-3-methyl-2-oxobutanoic acid  (chloroplast)
   Genes: GRMZM2G004382_T02.CDS or GRMZM2G004382_T01.CDS
   Note: Evidence and GPR from Uniprot or BRENDA

98. 4-hydroxy-2-oxo-heptandioate succinate-semialdehyde-lyase (pyruvate-forming), EC 4.1.2.52
   4-Hydroxy-2-oxo-heptanedioate -> Pyruvate + H+, proton + Succinate semialdehyde  (chloroplast)
   Note: Evidence and GPR from Uniprot or BRENDA

99. L-alanyl-D-glutamate epimerase, EC 5.1.1.20
   L-Alanyl-D-glutamate -> L-Alanyl-L-glutamate  (chloroplast)
   Genes: Potri.012G054200
   Note: Evidence and GPR from Uniprot or BRENDA

100. R11946, EC 1.13.11.18
   O2, oxygen + S-Sulfanylglutathione -> S-Sulfinatoglutathione  (chloroplast)
   Genes: Potri.005G204800 or Potri.001G380100
   Note: Evidence and GPR from Uniprot or BRENDA

101. 1-palmitoylglycerol-3-phosphate:NADP+ oxidoreductase, EC 1.1.1.101
   NADP+ + 1-Palmitoylglycerol 3-phosphate -> NADPH + H+, proton + Palmitoylglycerone phosphate  (chloroplast)
   Genes: Potri.007G007300 or Potri.005G080900 or Potri.007G086600
   Note: Evidence and GPR from Uniprot or BRENDA

102. UDPglucose:scopoletin O-beta-D-glucosyltransferase, EC 2.4.1.128
   UDP-Glucose + Scopoletin -> Uridine diphosphate + H+, proton + Scopolin  (chloroplast)
   Genes: Potri.005G008100 or Potri.001G303700 or Potri.001G303000 or Potri.009G098966 or Potri.005G036100 or Potri.009G098400 or Potri.001G303600 or Potri.014G024900 or Potri.001G303200 or Potri.001G302300 or Potri.001G302400 or Potri.009G099032 or Potri.001G303300
   Note: Evidence and GPR from Uniprot or BRENDA

103. UDPglucose:salicyl-alcohol beta-D-glucosyltransferase, EC 2.4.1.172
   UDP-Glucose + Salicyl alcohol -> Uridine diphosphate + H+, proton + Salicin  (chloroplast)
   Note: Evidence and GPR from Uniprot or BRENDA

104. 4-coumaroyl-CoA:agmatine N4-coumaroyltransferase, EC 2.3.1.64
   Agmatine + p-Coumaroyl-CoA -> CoA + 4 H+, proton + p-Coumaroylagmatine  (chloroplast)
   Note: Evidence and GPR from Uniprot or BRENDA

105. L-lysine:NAD+ 6-oxidoreductase (deaminating), EC 1.4.1.18
   NAD+ + Lysine -> NADH + Ammonia + H+, proton + (S)-2,3,4,5-Tetrahydropyridine-2-carboxylate  (chloroplast)
   Note: Evidence and GPR from Uniprot or BRENDA

106. (5Z,13E)-(15S)-9alpha,11alpha-epidioxy-15-hydroxyprosta-5,13- dienoate E-isomerase, EC 5.3.99.3
   Prostaglandin H2 -> Prostaglandin E2  (chloroplast)
   Genes: Potri.005G242500 or Potri.002G019100 or Potri.012G046600 or Potri.015G038300
   Note: Evidence and GPR from Uniprot or BRENDA

107. (5Z,13E)-(15S)-9alpha,11alpha-epidioxy-15-hydroxyprosta-5,13-thromboxane-A2-isomerase, EC 5.3.99.5
   Prostaglandin H2 -> Thromboxane A2  (chloroplast)
   Genes: Potri.006G226700 or Potri.018G062100
   Note: Evidence and GPR from Uniprot or BRENDA

108. benzoyl-CoA:anthranilate N-benzoyltransferase, EC 2.3.1.144
   Anthranilate + Benzoyl-CoA -> CoA + 3 H+, proton + N-Benzoylanthranilate  (chloroplast)
   Note: Evidence and GPR from Uniprot or BRENDA

109. acetyl-CoA:kanamycin-B N6'-acetyltransferase, EC 2.3.1.82
   [FA0705] CoA 2:0 [Acetyl coenzyme A] + Kanamycin B -> CoA + N6'-Acetylkanamycin-B  (chloroplast)
   Genes: Potri.007G054200 or Potri.008G039300 or Potri.010G144700
   Note: Evidence and GPR from Uniprot or BRENDA